Citric Acid Cycle in Colwellia psychrerythraea GAB14E
Subsystem of EMBL GEMs Colwellia psychrerythraea GAB14E, a genome-scale metabolic model of Colwellia psychrerythraea GAB14E. It holds 11 reactions and 18 genes.
The model file names no subsystems; reactions are grouped by the subsystem or pathway that their identifiers have in BiGG, VMH, KEGG or MetaCyc, so a group may be only a fragment of its pathway.

- CoA + S Succinyldihydrolipoamide → Succinyl-CoA + Dihydrolipoamide in the cytosol. Oxoglutarate dehydrogenase (dihydrolipoamide S-succinyltransferase) (EC 2.3.1.61), encoded by WP_033084343.1.
- ATP + CoA + Succinate ⇌ ADP + Phosphate + Succinyl-CoA in the cytosol. Succinyl-CoA synthetase (ADP-forming) (EC 6.2.1.5), encoded by WP_033084341.1 and WP_033084342.1.
- Fumarate + H2O ⇌ L-Malate in the cytosol. Fumarase (EC 4.2.1.2), encoded by WP_033081176.1 or WP_033083650.1.
- L-Malate + NAD+ ⇌ H+ + NADH + Oxaloacetate in the cytosol. Malate dehydrogenase (EC 1.1.1.37), encoded by WP_033081009.1 or WP_033082491.1.
- Acetyl-CoA + H2O + Oxaloacetate → Citrate + CoA + H+ in the cytosol. Citrate synthase (EC 2.3.3.3), encoded by WP_033084349.1.
- Citrate ⇌ Isocitrate in the cytosol. Aconitase (EC 4.2.1.3), encoded by WP_033082604.1 or WP_081967817.1.
- Cis-Aconitate + H2O ⇌ Isocitrate in the cytosol. Aconitase (half-reaction B, Isocitrate hydro-lyase) (EC 4.2.1.3), encoded by WP_033082604.1.
- Isocitrate + NADP+ ⇌ 2-Oxoglutarate + CO2 + NADPH in the cytosol. Isocitrate dehydrogenase (NADP) (EC 1.1.1.42), encoded by WP_033080609.1 or WP_033080610.1.
- 2-Oxoglutarate + CoA + NAD+ → CO2 + NADH + Succinyl-CoA in the cytosol. 2-Oxogluterate dehydrogenase (EC 2.3.1.61), encoded by WP_033082591.1 and WP_033084343.1 and WP_033084344.1.
- Citrate ⇌ Cis-Aconitate + H2O in the cytosol. Aconitase (half-reaction A, Citrate hydro-lyase) (EC 4.2.1.3), encoded by WP_033082604.1.
- FADH2 + Fumarate → FAD + Succinate in the cytosol. Succinate dehydrogenase (EC 1.3.5.1), encoded by WP_033084345.1 and WP_033084346.1 and WP_033084347.1 and WP_033084348.1.

Genes: WP_033082604.1, WP_081967817.1, WP_033084343.1, WP_033082591.1, WP_033084344.1, WP_033084349.1, WP_033081176.1, WP_033083650.1, WP_033080609.1, WP_033080610.1, WP_033081009.1, WP_033082491.1, WP_033084345.1, WP_033084346.1, WP_033084347.1, WP_033084348.1, WP_033084341.1, WP_033084342.1